One subsystem of AGORA2 Escherichia coli KTE35, a genome-scale metabolic model of Escherichia coli KTE35, version 2.01: 4 reactions and 6 genes.

1. Adenine Phosphoribosyltransferase, EC 2.4.2.7, 2.4.2.8
   Adenine + 5-Phospho-alpha-D-ribose 1-diphosphate => AMP + Diphosphate  (cytosol)
   Genes: WP_000127356.1 or WC3_RS19390

2. Guanine Phosphoribosyltransferase, EC 2.4.2.22, 2.4.2.7, 2.4.2.8
   Guanine + 5-Phospho-alpha-D-ribose 1-diphosphate => GMP + Diphosphate  (cytosol)
   Genes: WC3_RS20800 or WC3_RS20240

3. Hypoxanthine Phosphoribosyltransferase (Hypoxanthine), EC 2.4.2.8
   Hypoxanthine + 5-Phospho-alpha-D-ribose 1-diphosphate => IMP + Diphosphate  (cytosol)
   Genes: WC3_RS20800

4. uracil phosphoribosyltransferase, EC 2.4.2.9
   5-Phospho-alpha-D-ribose 1-diphosphate + uracil => Diphosphate + UMP  (cytosol)
   Genes: unknown gene and (WP_001295473.1 or WC3_RS07620)

Genes: WP_000127356.1, WC3_RS19390, WC3_RS20800, WC3_RS20240, WP_001295473.1, WC3_RS07620

Subsystem: Nucleotide salvage pathway